Naphthalene degradation in Lactobacillus helveticus
Subsystem of Lactobacillus helveticus strain Lh 23 (Tjmoutinho/Lactobacillus), a genome-scale metabolic model of Lactobacillus helveticus. It holds 7 reactions and 2 genes.
The model file names no subsystems; reactions are grouped by the subsystem or pathway that their identifiers have in BiGG, VMH, KEGG or MetaCyc, so a group may be only a fragment of its pathway.

- H2O + NAD + 3-Methylsalicylaldehyde ⇌ NADH + 2 H+ + 3-Methylsalicylate in the cytosol. rxn04723 (EC 1.2.1.-), encoded by 1587__SBML_DOTSBML_DOT__peg.706.
- NAD + (2-Naphthyl)methanol ⇌ NADH + H+ + 2-Naphthaldehyde in the cytosol. (2-naphthyl)methanol:NAD+ oxidoreductase (EC 1.1.1.1), encoded by 1587__SBML_DOTSBML_DOT__peg.2529.
- H2O + NAD + 2-Naphthaldehyde ⇌ NADH + 2 H+ + 2-Naphthoic acid in the cytosol. rxn04737 (EC 1.2.1.-), encoded by 1587__SBML_DOTSBML_DOT__peg.706.
- H2O + NAD + Salicylaldehyde ⇌ NADH + 2 H+ + SALC in the cytosol. salicylaldehyde:NAD+ oxidoreductase (EC 1.2.1.-, 1.2.1.65), encoded by 1587__SBML_DOTSBML_DOT__peg.706.
- NAD + 1-Naphthalenemethanol ⇌ NADH + H+ + 1-Naphthaldehyde in the cytosol. 1-hydroxymethylnaphthalene:NAD+ oxidoreductase (EC 1.1.1.1), encoded by 1587__SBML_DOTSBML_DOT__peg.2529.
- H2O + NAD + 1-Naphthaldehyde ⇌ NADH + 2 H+ + 1-Naphthoic acid in the cytosol. rxn04727 (EC 1.2.1.-), encoded by 1587__SBML_DOTSBML_DOT__peg.706.
- H2O + NAD + 4-Hydroxymethylsalicylaldehyde ⇌ NADH + 2 H+ + 4-Hydroxymethylsalicylate in the cytosol. rxn04744 (EC 1.2.1.-), encoded by 1587__SBML_DOTSBML_DOT__peg.706.

Genes: 1587__SBML_DOTSBML_DOT__peg.706, 1587__SBML_DOTSBML_DOT__peg.2529